1362_or_mb1_mdr_rdr_dp_mb2_lib_bz_fix (JorgeAEP/JorgeEspejel_MasterThesis): Tryptophan metabolism
Organism: an organism or community that the file does not name
4 reactions and 3 genes.
The model file names no subsystems; reactions are grouped by the subsystem or pathway that their identifiers have in BiGG, VMH, KEGG or MetaCyc, so a group may be only a fragment of its pathway.

reaction | equation | compartment | EC | gene rule | PMID
LTDCL: L-Tryptophan decarboxy-lyase | H+ + L-Tryptophan → CO2 + Tryptamine cytosol | cytosol | 4.1.1.28 | EBJKAJ_01554 | -
TRYPTAOX: Tryptamine:oxygen oxidoreductase(deaminating)(flavin-containing) | H2O + O2 + Tryptamine cytosol → Hydrogen peroxide + Indole 3 acetaldehyde + Ammonium | cytosol | 1.4.3.21, 1.4.3.22, 1.4.3.4, 1.4.3.5, 1.4.3.6, 1.5.3.17 | - | -
ALDD20x: Aldehyde dehydrogenase (indole-3-acetaldehyde, NAD) | H2O + Indole 3 acetaldehyde + Nicotinamide adenine dinucleotide → 2 H+ + Indole 3 acetate + Nicotinamide adenine dinucleotide - reduced | cytosol | 1.2.1.3 | EBJKAJ_02784 | -
ODH2E | 2 Oxoadipate + Coenzyme A + Nicotinamide adenine dinucleotide → CO2 + Glutaryl-CoA mitochondria + Nicotinamide adenine dinucleotide - reduced | cytosol | - | EBJKAJ_03101 | -

Genes: EBJKAJ_02784, EBJKAJ_01554, EBJKAJ_03101